A KEGG organism pathway
Organism: Enterobacteriaceae bacterium FGI 57 (Prokaryotes > Bacteria > Enterobacteria > unclassified Enterobacteriaceae)
Projected from a reference pathway through KEGG orthologs, so not all of it need apply to this organism.

## Reaction sequence 1
1. Putrescine => gamma-L-Glutamylputrescine. ATP + L-Glutamate + Putrescine <=> ADP + Orthophosphate + gamma-L-Glutamylputrescine (R07414, EC 6.3.1.11). Catalysed by gamma-glutamylputrescine synthase: D782_2781.
2. gamma-L-Glutamylputrescine => gamma-Glutamyl-gamma-aminobutyraldehyde. gamma-L-Glutamylputrescine + H2O + Oxygen <=> gamma-Glutamyl-gamma-aminobutyraldehyde + Ammonia + Hydrogen peroxide (R07415, EC 1.4.3.-). Catalysed by gamma-glutamylputrescine oxidase: D782_2777.
3. gamma-Glutamyl-gamma-aminobutyraldehyde => 4-(L-gamma-Glutamylamino)butanoate. gamma-Glutamyl-gamma-aminobutyraldehyde + NAD+ + H2O <=> 4-(L-gamma-Glutamylamino)butanoate + NADH + H+ (R07417, EC 1.2.1.99). Catalysed by 4-(gamma-glutamylamino)butanal dehydrogenase: D782_2778. Alternatively: gamma-Glutamyl-gamma-aminobutyraldehyde + NADP+ + H2O <=> 4-(L-gamma-Glutamylamino)butanoate + NADPH + H+ (R07418, EC 1.2.1.99). Catalysed by 4-(gamma-glutamylamino)butanal dehydrogenase: D782_2778.
4. 4-(L-gamma-Glutamylamino)butanoate => 4-Aminobutanoate. 4-(L-gamma-Glutamylamino)butanoate + H2O <=> 4-Aminobutanoate + L-Glutamate (R07419, EC 3.5.1.94). Catalysed by gamma-glutamyl-gamma-aminobutyrate hydrolase: D782_2780.

## Reaction sequence 2
1. L-Arginine => N2-Succinyl-L-arginine. Succinyl-CoA + L-Arginine <=> CoA + N2-Succinyl-L-arginine (R00832, EC 2.3.1.109). Catalysed by arginine N-succinyltransferase: D782_2554.
2. N2-Succinyl-L-arginine => N2-Succinyl-L-ornithine. N2-Succinyl-L-arginine + 2 H2O <=> N2-Succinyl-L-ornithine + CO2 + 2 Ammonia (R04189, EC 3.5.3.23). Catalysed by succinylarginine dihydrolase: D782_2552.
3. N2-Succinyl-L-ornithine => N-Succinyl-L-glutamate 5-semialdehyde. N2-Succinyl-L-ornithine + 2-Oxoglutarate <=> N-Succinyl-L-glutamate 5-semialdehyde + L-Glutamate (R04217, EC 2.6.1.81). Catalysed by succinylornithine aminotransferase: D782_2555.
4. N-Succinyl-L-glutamate 5-semialdehyde => N-Succinyl-L-glutamate. N-Succinyl-L-glutamate 5-semialdehyde + NAD+ + H2O <=> N-Succinyl-L-glutamate + NADH + H+ (R05049, EC 1.2.1.71). Catalysed by succinylglutamic semialdehyde dehydrogenase: D782_2553.
5. N-Succinyl-L-glutamate => L-Glutamate. N-Succinyl-L-glutamate + H2O <=> L-Glutamate + Succinate (R00411, EC 3.5.1.96). Catalysed by succinylglutamate desuccinylase: D782_2551.

## Reaction sequence 3
1. L-Arginine => Agmatine. L-Arginine <=> Agmatine + CO2 (R00566, EC 4.1.1.19). Catalysed by arginine decarboxylase: D782_0761.
2. Agmatine => Putrescine. Agmatine + H2O <=> Putrescine + Urea (R01157, EC 3.5.3.11). Catalysed by agmatinase: D782_0762.
3. New starting compound: S-Adenosyl-L-methionine => S-Adenosylmethioninamine. S-Adenosyl-L-methionine + H+ <=> S-Adenosylmethioninamine + CO2 (R00178, EC 4.1.1.50). Catalysed by S-adenosylmethionine decarboxylase: D782_3744.
4. S-Adenosylmethioninamine + Putrescine => Spermidine. S-Adenosylmethioninamine + Putrescine <=> 5'-Methylthioadenosine + Spermidine (R01920, EC 2.5.1.16). Catalysed by spermidine synthase: D782_3743.

## Reaction sequence 4
1. L-Glutamate => L-Glutamyl 5-phosphate. ATP + L-Glutamate <=> ADP + L-Glutamyl 5-phosphate (R00239, EC 2.7.2.11). Catalysed by glutamate 5-kinase: D782_3604.
2. L-Glutamyl 5-phosphate => L-Glutamate 5-semialdehyde. L-Glutamate 5-semialdehyde + Orthophosphate + NADP+ <=> L-Glutamyl 5-phosphate + NADPH + H+ (R03313, EC 1.2.1.41). Catalysed by glutamate-5-semialdehyde dehydrogenase: D782_3603.
3. L-Glutamate 5-semialdehyde <=> (S)-1-Pyrroline-5-carboxylate. L-Glutamate 5-semialdehyde <=> (S)-1-Pyrroline-5-carboxylate + H2O (R03314). Non-enzymatic.
4. (S)-1-Pyrroline-5-carboxylate <=> L-Proline. L-Proline + NADP+ <=> (S)-1-Pyrroline-5-carboxylate + NADPH + H+ (R01251, EC 1.5.1.2). Catalysed by pyrroline-5-carboxylate reductase: D782_3474.

## Reaction sequence 5
1. L-Proline => (S)-1-Pyrroline-5-carboxylate. L-Proline + Quinone <=> (S)-1-Pyrroline-5-carboxylate + Hydroquinone (R01253, EC 1.5.5.2). Catalysed by RHH-type transcriptional regulator, proline utilization regulon repressor / proline dehydrogenase / delta 1-pyrroline-5-carboxylate dehydrogenase: D782_2720.
2. (S)-1-Pyrroline-5-carboxylate <=> L-Glutamate 5-semialdehyde. L-Glutamate 5-semialdehyde <=> (S)-1-Pyrroline-5-carboxylate + H2O (R03314). Non-enzymatic.
3. L-Glutamate 5-semialdehyde => L-Glutamate. L-Glutamate 5-semialdehyde + NADP+ + H2O <=> L-Glutamate + NADPH + H+ (R13148, EC 1.2.1.88). Catalysed by RHH-type transcriptional regulator, proline utilization regulon repressor / proline dehydrogenase / delta 1-pyrroline-5-carboxylate dehydrogenase: D782_2720.

## Further reactions
- (S)-1-Pyrroline-5-carboxylate <=> L-Proline. L-Proline + NAD+ <=> (S)-1-Pyrroline-5-carboxylate + NADH + H+ (R01248, EC 1.5.1.2). Catalysed by pyrroline-5-carboxylate reductase: D782_3474.
- L-Ornithine => Putrescine. L-Ornithine <=> Putrescine + CO2 (R00670, EC 4.1.1.17). Catalysed by ornithine decarboxylase: D782_0726, D782_3157.
- 4-Guanidinobutanamide => 4-Guanidinobutanoate. 4-Guanidinobutanamide + H2O <=> 4-Guanidinobutanoate + Ammonia (R03180, EC 3.5.1.4). Catalysed by amidase: D782_1302.
- 4-Aminobutyraldehyde => 4-Aminobutanoate. 4-Aminobutyraldehyde + NAD+ + H2O <=> 4-Aminobutanoate + NADH + H+ (R02549, EC 1.2.1.19). Catalysed by aminobutyraldehyde dehydrogenase: D782_2273.
- Putrescine => N-Acetylputrescine. Acetyl-CoA + Putrescine <=> CoA + N-Acetylputrescine (R01154, EC 2.3.1.57). Catalysed by diamine N-acetyltransferase: D782_2227.
- Putrescine => 4-Aminobutyraldehyde. Putrescine + 2-Oxoglutarate <=> 4-Aminobutyraldehyde + L-Glutamate (R01155, EC 2.6.1.82). Catalysed by putrescine aminotransferase: D782_0607.
- Creatinine => N-Methylhydantoin. Creatinine + H2O <=> N-Methylhydantoin + Ammonia (R02922, EC 3.5.4.21). Catalysed by cytosine/creatinine deaminase: D782_0338.
- L-Glutamate 5-semialdehyde => L-Glutamate. L-Glutamate 5-semialdehyde + NAD+ + H2O <=> L-Glutamate + NADH + H+ (R00245, EC 1.2.1.88). Catalysed by RHH-type transcriptional regulator, proline utilization regulon repressor / proline dehydrogenase / delta 1-pyrroline-5-carboxylate dehydrogenase: D782_2720.
- (S)-1-Pyrroline-5-carboxylate => L-Glutamate. (S)-1-Pyrroline-5-carboxylate + NAD+ + 2 H2O <=> L-Glutamate + NADH + H+ (R00707, EC 1.2.1.88). Catalysed by RHH-type transcriptional regulator, proline utilization regulon repressor / proline dehydrogenase / delta 1-pyrroline-5-carboxylate dehydrogenase: D782_2720.
- L-1-Pyrroline-3-hydroxy-5-carboxylate => Hydroxyproline. Hydroxyproline + NAD+ <=> L-1-Pyrroline-3-hydroxy-5-carboxylate + NADH + H+ (R03291, EC 1.5.1.2). Catalysed by pyrroline-5-carboxylate reductase: D782_3474.
- L-1-Pyrroline-3-hydroxy-5-carboxylate => Hydroxyproline. Hydroxyproline + NADP+ <=> L-1-Pyrroline-3-hydroxy-5-carboxylate + NADPH + H+ (R03293, EC 1.5.1.2). Catalysed by pyrroline-5-carboxylate reductase: D782_3474.
- L-4-Hydroxyglutamate semialdehyde => L-erythro-4-Hydroxyglutamate. L-erythro-4-Hydroxyglutamate + NADH + H+ <=> L-4-Hydroxyglutamate semialdehyde + NAD+ + H2O (R05051, EC 1.2.1.88). Catalysed by RHH-type transcriptional regulator, proline utilization regulon repressor / proline dehydrogenase / delta 1-pyrroline-5-carboxylate dehydrogenase: D782_2720.
- L-erythro-4-Hydroxyglutamate => (4R)-4-Hydroxy-2-oxoglutarate. L-erythro-4-Hydroxyglutamate + 2-Oxoglutarate <=> (4R)-4-Hydroxy-2-oxoglutarate + L-Glutamate (R05052, EC 2.6.1.1). Catalysed by aspartate aminotransferase: D782_2883.
- L-1-Pyrroline-3-hydroxy-5-carboxylate => L-erythro-4-Hydroxyglutamate. L-1-Pyrroline-3-hydroxy-5-carboxylate + NAD+ + 2 H2O <=> L-erythro-4-Hydroxyglutamate + NADH + H+ (R04444, EC 1.2.1.88). Catalysed by RHH-type transcriptional regulator, proline utilization regulon repressor / proline dehydrogenase / delta 1-pyrroline-5-carboxylate dehydrogenase: D782_2720.
- L-1-Pyrroline-3-hydroxy-5-carboxylate => L-erythro-4-Hydroxyglutamate. L-1-Pyrroline-3-hydroxy-5-carboxylate + NADP+ + 2 H2O <=> L-erythro-4-Hydroxyglutamate + NADPH + H+ (R04445, EC 1.2.1.88). Catalysed by RHH-type transcriptional regulator, proline utilization regulon repressor / proline dehydrogenase / delta 1-pyrroline-5-carboxylate dehydrogenase: D782_2720.

This pathway is Arginine and proline metabolism - Enterobacteriaceae bacterium FGI 57.
KEGG pathway ebf00330
Class: Metabolism > Amino acid metabolism

## Modules complete in this genome
- Polyamine biosynthesis, arginine => agmatine => putrescine => spermidine (M00133)
- GABA biosynthesis, prokaryotes, putrescine => GABA (M00136)
- Proline biosynthesis, glutamate => proline (M00015)
- Arginine succinyltransferase pathway, arginine => glutamate (M00879)
- Proline degradation, proline => glutamate (M00970)
